# Metabolic pathways - Microbacterium maritypicum (part 1 of 6)
KEGG pathway mliq01100
Organism: Microbacterium maritypicum (Prokaryotes > Bacteria > Actinomycetota > Microbacterium)
The steps and any description are KEGG's general ones. This genome's genes are matched to them by orthology.
Class: Pathway map

Citrate cycle (TCA cycle, Krebs cycle) (module M00009, complete in this genome)
(1) Acetyl-CoA + Oxaloacetate <=> Citrate. Citrate + CoA <=> Acetyl-CoA + H2O + Oxaloacetate (R00351, EC 2.3.3.1, 2.3.3.5). Catalysed by citrate synthase: NMQ05_11780; 2-methylcitrate synthase: NMQ05_15980.
(2) Citrate <=> Isocitrate. Citrate <=> cis-Aconitate + H2O (R01325, EC 4.2.1.3). Catalysed by aconitate hydratase A / 2-methylisocitrate dehydratase: NMQ05_08455. Then: Isocitrate <=> cis-Aconitate + H2O (R01900, EC 4.2.1.3). Catalysed by aconitate hydratase A / 2-methylisocitrate dehydratase: NMQ05_08455. Alternatively: Citrate <=> Isocitrate (R01324, EC 4.2.1.3). Catalysed by aconitate hydratase A / 2-methylisocitrate dehydratase: NMQ05_08455.
(3) Isocitrate <=> 2-Oxoglutarate. Isocitrate + NADP+ <=> Oxalosuccinate + NADPH + H+ (R01899, EC 1.1.1.42). Catalysed by isocitrate dehydrogenase: NMQ05_05555. Then: Oxalosuccinate <=> 2-Oxoglutarate + CO2 (R00268, EC 1.1.1.42). Catalysed by isocitrate dehydrogenase: NMQ05_05555. Alternatively: Isocitrate + NADP+ <=> 2-Oxoglutarate + CO2 + NADPH + H+ (R00267, EC 1.1.1.42). Catalysed by isocitrate dehydrogenase: NMQ05_05555.
(4) 2-Oxoglutarate + Enzyme N6-(lipoyl)lysine => [Dihydrolipoyllysine-residue succinyltransferase] S-succinyldihydrolipoyllysine. 2-Oxoglutarate + Thiamin diphosphate <=> 3-Carboxy-1-hydroxypropyl-ThPP + CO2 (R00621, EC 1.2.4.2). Catalysed by multifunctional 2-oxoglutarate metabolism enzyme: NMQ05_11185. Then: 3-Carboxy-1-hydroxypropyl-ThPP + Enzyme N6-(lipoyl)lysine <=> [Dihydrolipoyllysine-residue succinyltransferase] S-succinyldihydrolipoyllysine + Thiamin diphosphate (R03316, EC 1.2.4.2). Catalysed by multifunctional 2-oxoglutarate metabolism enzyme: NMQ05_11185. Alternatively: 2-Oxoglutarate + Enzyme N6-(lipoyl)lysine <=> [Dihydrolipoyllysine-residue succinyltransferase] S-succinyldihydrolipoyllysine + CO2 (R01700, EC 1.2.4.2). Catalysed by multifunctional 2-oxoglutarate metabolism enzyme: NMQ05_11185.
(5) [Dihydrolipoyllysine-residue succinyltransferase] S-succinyldihydrolipoyllysine => Succinyl-CoA + Enzyme N6-(dihydrolipoyl)lysine. Succinyl-CoA + Enzyme N6-(dihydrolipoyl)lysine <=> CoA + [Dihydrolipoyllysine-residue succinyltransferase] S-succinyldihydrolipoyllysine (R02570, EC 2.3.1.61). Catalysed by multifunctional 2-oxoglutarate metabolism enzyme: NMQ05_11185.
(6) Enzyme N6-(dihydrolipoyl)lysine <=> Enzyme N6-(lipoyl)lysine. Enzyme N6-(dihydrolipoyl)lysine + NAD+ <=> Enzyme N6-(lipoyl)lysine + NADH + H+ (R07618, EC 1.8.1.4). Catalysed by dihydrolipoyl dehydrogenase: lpdA (NMQ05_07050), lpdA (NMQ05_08365).
(7) Succinyl-CoA <=> Succinate. ATP + Succinate + CoA <=> ADP + Orthophosphate + Succinyl-CoA (R00405, EC 6.2.1.5). Catalysed by succinyl-CoA synthetase alpha subunit: sucD (NMQ05_05475); succinyl-CoA synthetase beta subunit: sucC (NMQ05_05470).
(8) Succinate <=> Fumarate. Quinone + Succinate <=> Hydroquinone + Fumarate (R02164, EC 1.3.5.1). Catalysed by succinate dehydrogenase flavoprotein subunit: NMQ05_03100, sdhA (NMQ05_06190); succinate dehydrogenase iron-sulfur subunit: NMQ05_06185; succinate dehydrogenase cytochrome b subunit: sdhC (NMQ05_06200); succinate dehydrogenase membrane anchor subunit: NMQ05_06195.
(9) Fumarate <=> (S)-Malate. (S)-Malate <=> Fumarate + H2O (R01082, EC 4.2.1.2). Catalysed by fumarate hydratase, class II: NMQ05_12105.
(10) (S)-Malate <=> Oxaloacetate. (S)-Malate + NAD+ <=> Oxaloacetate + NADH + H+ (R00342, EC 1.1.1.37). Catalysed by malate dehydrogenase: NMQ05_02640. Alternatively: (S)-Malate + Quinone <=> Oxaloacetate + Hydroquinone (R00361, EC 1.1.5.4). Catalysed by malate dehydrogenase (quinone): mqo (NMQ05_13955).

Pentose phosphate pathway (Pentose phosphate cycle) (module M00004, complete in this genome)
(1) beta-D-Glucose 6-phosphate <=> D-Glucono-1,5-lactone 6-phosphate. beta-D-Glucose 6-phosphate + NADP+ <=> D-Glucono-1,5-lactone 6-phosphate + NADPH + H+ (R02736, EC 1.1.1.363, 1.1.1.49). Catalysed by glucose-6-phosphate 1-dehydrogenase: zwf (NMQ05_08025). Alternatively: beta-D-Glucose 6-phosphate + NAD+ <=> D-Glucono-1,5-lactone 6-phosphate + NADH + H+ (R10907, EC 1.1.1.363). Catalysed by glucose-6-phosphate 1-dehydrogenase: zwf.
(2) D-Glucono-1,5-lactone 6-phosphate <=> 6-Phospho-D-gluconate. D-Glucono-1,5-lactone 6-phosphate + H2O <=> 6-Phospho-D-gluconate (R02035, EC 3.1.1.31). Catalysed by 6-phosphogluconolactonase: pgl (NMQ05_08015).
(3) 6-Phospho-D-gluconate <=> D-Ribulose 5-phosphate. 6-Phospho-D-gluconate + NADP+ <=> D-Ribulose 5-phosphate + CO2 + NADPH + H+ (R01528, EC 1.1.1.44). Catalysed by 6-phosphogluconate dehydrogenase: gndA (NMQ05_06095). Alternatively: 6-Phospho-D-gluconate + NAD+ <=> D-Ribulose 5-phosphate + CO2 + NADH + H+ (R10221, EC 1.1.1.343). Catalysed by 6-phosphogluconate dehydrogenase: gndA.
(4) D-Ribulose 5-phosphate <=> D-Xylulose 5-phosphate (R01529, EC 5.1.3.1). Catalysed by ribulose-phosphate 3-epimerase: rpe (NMQ05_08880).
(5) From the product of step 3: D-Ribulose 5-phosphate <=> D-Ribose 5-phosphate. D-Ribose 5-phosphate <=> D-Ribulose 5-phosphate (R01056, EC 5.3.1.6). Catalysed by ribose 5-phosphate isomerase B: NMQ05_09360.
(6) D-Ribose 5-phosphate + D-Xylulose 5-phosphate <=> Sedoheptulose 7-phosphate + D-Glyceraldehyde 3-phosphate. Sedoheptulose 7-phosphate + D-Glyceraldehyde 3-phosphate <=> D-Ribose 5-phosphate + D-Xylulose 5-phosphate (R01641, EC 2.2.1.1). Catalysed by transketolase: tkt (NMQ05_08040).
(7) Sedoheptulose 7-phosphate + D-Glyceraldehyde 3-phosphate <=> D-Erythrose 4-phosphate + D-Fructose 6-phosphate (R08575, EC 2.2.1.2). Catalysed by transaldolase: tal (NMQ05_08035).
(8) D-Erythrose 4-phosphate + D-Xylulose 5-phosphate <=> D-Fructose 6-phosphate + D-Glyceraldehyde 3-phosphate. D-Fructose 6-phosphate + D-Glyceraldehyde 3-phosphate <=> D-Erythrose 4-phosphate + D-Xylulose 5-phosphate (R01067, EC 2.2.1.1). Catalysed by transketolase: tkt.
(9) D-Fructose 6-phosphate <=> alpha-D-Glucose 6-phosphate. alpha-D-Glucose 6-phosphate <=> D-Fructose 6-phosphate (R13199, EC 5.3.1.9). Catalysed by glucose-6-phosphate isomerase: NMQ05_08030; glucose-6-phosphate isomerase, archaeal: NMQ05_16010.
(10) alpha-D-Glucose 6-phosphate <=> beta-D-Glucose 6-phosphate (R02739, EC 5.3.1.9). Catalysed by glucose-6-phosphate isomerase: NMQ05_08030; glucose-6-phosphate isomerase, archaeal: NMQ05_16010.

Valine/isoleucine biosynthesis, pyruvate => valine / 2-oxobutanoate => isoleucine (module M00019, complete in this genome)
(1) Pyruvate <=> (S)-2-Acetolactate. (S)-2-Acetolactate + CO2 <=> 2 Pyruvate (R00226, EC 2.2.1.6). Catalysed by acetolactate synthase I/II/III large subunit: NMQ05_10125, NMQ05_16950; acetolactate synthase I/III small subunit: ilvN (NMQ05_10120).
(2) (S)-2-Acetolactate <=> 3-Hydroxy-3-methyl-2-oxobutanoic acid (R05071, EC 1.1.1.86). Catalysed by ketol-acid reductoisomerase: ilvC (NMQ05_10115).
(3) 3-Hydroxy-3-methyl-2-oxobutanoic acid => (R)-2,3-Dihydroxy-3-methylbutanoate. (R)-2,3-Dihydroxy-3-methylbutanoate + NADP+ <=> 3-Hydroxy-3-methyl-2-oxobutanoic acid + NADPH + H+ (R04440, EC 1.1.1.86). Catalysed by ketol-acid reductoisomerase: ilvC.
- Alternative to steps 2-3: (S)-2-Acetolactate => (R)-2,3-Dihydroxy-3-methylbutanoate. (R)-2,3-Dihydroxy-3-methylbutanoate + NADP+ <=> (S)-2-Acetolactate + NADPH + H+ (R04439, EC 1.1.1.86). Catalysed by ketol-acid reductoisomerase: ilvC.
(4) (R)-2,3-Dihydroxy-3-methylbutanoate <=> 3-Methyl-2-oxobutanoic acid. (R)-2,3-Dihydroxy-3-methylbutanoate <=> 3-Methyl-2-oxobutanoic acid + H2O (R04441, EC 4.2.1.9). Catalysed by dihydroxy-acid dehydratase: ilvD (NMQ05_10130).
(5) 3-Methyl-2-oxobutanoic acid <=> L-Valine. L-Valine + 2-Oxoglutarate <=> 3-Methyl-2-oxobutanoic acid + L-Glutamate (R01214, EC 2.6.1.42). Catalysed by branched-chain amino acid aminotransferase: NMQ05_10025.
(6) New starting compound: 2-Oxobutanoate <=> (S)-2-Aceto-2-hydroxybutanoate. Pyruvate + 2-Oxobutanoate <=> (S)-2-Aceto-2-hydroxybutanoate + CO2 (R08648, EC 2.2.1.6). Catalysed by acetolactate synthase I/II/III large subunit: NMQ05_10125, NMQ05_16950; acetolactate synthase I/III small subunit: ilvN.
(7) (S)-2-Aceto-2-hydroxybutanoate <=> (R)-3-Hydroxy-3-methyl-2-oxopentanoate (R05069, EC 1.1.1.86). Catalysed by ketol-acid reductoisomerase: ilvC.
(8) (R)-3-Hydroxy-3-methyl-2-oxopentanoate => (R)-2,3-Dihydroxy-3-methylpentanoate. (R)-2,3-Dihydroxy-3-methylpentanoate + NADP+ <=> (R)-3-Hydroxy-3-methyl-2-oxopentanoate + NADPH + H+ (R05068, EC 1.1.1.86). Catalysed by ketol-acid reductoisomerase: ilvC.
(9) (R)-2,3-Dihydroxy-3-methylpentanoate <=> (S)-3-Methyl-2-oxopentanoic acid. (R)-2,3-Dihydroxy-3-methylpentanoate <=> (S)-3-Methyl-2-oxopentanoic acid + H2O (R05070, EC 4.2.1.9). Catalysed by dihydroxy-acid dehydratase: ilvD.
(10) (S)-3-Methyl-2-oxopentanoic acid <=> L-Isoleucine. L-Isoleucine + 2-Oxoglutarate <=> (S)-3-Methyl-2-oxopentanoic acid + L-Glutamate (R02199, EC 2.6.1.42). Catalysed by branched-chain amino acid aminotransferase: NMQ05_10025.

De novo purine biosynthesis, PRPP + glutamine => IMP (module M00048, complete in this genome)
(1) 5-Phospho-alpha-D-ribose 1-diphosphate + L-Glutamine <=> 5-Phosphoribosylamine. 5-Phosphoribosylamine + Diphosphate + L-Glutamate <=> L-Glutamine + 5-Phospho-alpha-D-ribose 1-diphosphate + H2O (R01072, EC 2.4.2.14). Catalysed by amidophosphoribosyltransferase: purF (NMQ05_02055).
(2) 5-Phosphoribosylamine <=> 5'-Phosphoribosylglycinamide. ATP + 5-Phosphoribosylamine + Glycine <=> ADP + Orthophosphate + 5'-Phosphoribosylglycinamide (R04144, EC 6.3.4.13). Catalysed by phosphoribosylamine---glycine ligase: purD (NMQ05_01990).
(3) 5'-Phosphoribosylglycinamide <=> 5'-Phosphoribosyl-N-formylglycinamide. 10-Formyltetrahydrofolate + 5'-Phosphoribosylglycinamide <=> Tetrahydrofolate + 5'-Phosphoribosyl-N-formylglycinamide (R04325, EC 2.1.2.2). Catalysed by phosphoribosylglycinamide formyltransferase 1: purN (NMQ05_05500).
(4) 5'-Phosphoribosyl-N-formylglycinamide <=> 2-(Formamido)-N1-(5'-phosphoribosyl)acetamidine. ATP + 5'-Phosphoribosyl-N-formylglycinamide + L-Glutamine + H2O <=> ADP + Orthophosphate + 2-(Formamido)-N1-(5'-phosphoribosyl)acetamidine + L-Glutamate (R04463, EC 6.3.5.3). Catalysed by phosphoribosylformylglycinamidine synthase subunit PurS: purS (NMQ05_01875); phosphoribosylformylglycinamidine synthase subunit PurQ / glutaminase: purQ (NMQ05_01870); phosphoribosylformylglycinamidine synthase subunit PurL: purL (NMQ05_00980).
(5) 2-(Formamido)-N1-(5'-phosphoribosyl)acetamidine <=> Aminoimidazole ribotide. ATP + 2-(Formamido)-N1-(5'-phosphoribosyl)acetamidine <=> ADP + Orthophosphate + Aminoimidazole ribotide (R04208, EC 6.3.3.1). Catalysed by phosphoribosylformylglycinamidine cyclo-ligase: purM (NMQ05_02050).
(6) Aminoimidazole ribotide <=> 5-Carboxyamino-1-(5-phospho-D-ribosyl)imidazole. ATP + Aminoimidazole ribotide + HCO3- <=> ADP + Orthophosphate + 5-Carboxyamino-1-(5-phospho-D-ribosyl)imidazole (R07404, EC 6.3.4.18). Catalysed by 5-(carboxyamino)imidazole ribonucleotide synthase: NMQ05_11540.
(7) 5-Carboxyamino-1-(5-phospho-D-ribosyl)imidazole <=> 1-(5-Phospho-D-ribosyl)-5-amino-4-imidazolecarboxylate (R07405, EC 5.4.99.18). Catalysed by 5-(carboxyamino)imidazole ribonucleotide mutase: purE (NMQ05_11535).
(8) 1-(5-Phospho-D-ribosyl)-5-amino-4-imidazolecarboxylate <=> 1-(5'-Phosphoribosyl)-5-amino-4-(N-succinocarboxamide)-imidazole. ATP + 1-(5-Phospho-D-ribosyl)-5-amino-4-imidazolecarboxylate + L-Aspartate <=> ADP + Orthophosphate + 1-(5'-Phosphoribosyl)-5-amino-4-(N-succinocarboxamide)-imidazole (R04591, EC 6.3.2.6). Catalysed by phosphoribosylaminoimidazole-succinocarboxamide synthase: NMQ05_01945.
(9) 1-(5'-Phosphoribosyl)-5-amino-4-(N-succinocarboxamide)-imidazole <=> 1-(5'-Phosphoribosyl)-5-amino-4-imidazolecarboxamide. 1-(5'-Phosphoribosyl)-5-amino-4-(N-succinocarboxamide)-imidazole <=> Fumarate + 1-(5'-Phosphoribosyl)-5-amino-4-imidazolecarboxamide (R04559, EC 4.3.2.2). Catalysed by adenylosuccinate lyase: purB (NMQ05_17460).
(10) 1-(5'-Phosphoribosyl)-5-amino-4-imidazolecarboxamide <=> 1-(5'-Phosphoribosyl)-5-formamido-4-imidazolecarboxamide. 10-Formyltetrahydrofolate + 1-(5'-Phosphoribosyl)-5-amino-4-imidazolecarboxamide <=> Tetrahydrofolate + 1-(5'-Phosphoribosyl)-5-formamido-4-imidazolecarboxamide (R04560, EC 2.1.2.3). Catalysed by phosphoribosylaminoimidazolecarboxamide formyltransferase / IMP cyclohydrolase: purH (NMQ05_05505).
(11) 1-(5'-Phosphoribosyl)-5-formamido-4-imidazolecarboxamide <=> IMP. IMP + H2O <=> 1-(5'-Phosphoribosyl)-5-formamido-4-imidazolecarboxamide (R01127, EC 3.5.4.10). Catalysed by phosphoribosylaminoimidazolecarboxamide formyltransferase / IMP cyclohydrolase: purH.

Glycolysis (Embden-Meyerhof pathway), glucose => pyruvate (module M00001, complete in this genome)
(1) alpha-D-Glucose <=> alpha-D-Glucose 6-phosphate. ATP + alpha-D-Glucose <=> ADP + alpha-D-Glucose 6-phosphate (R01786, EC 2.7.1.2). Catalysed by glucokinase: NMQ05_16565; glucokinase: NMQ05_00585, NMQ05_05585, NMQ05_10085, NMQ05_17655. Alternatively: Polyphosphate + alpha-D-Glucose <=> Polyphosphate + alpha-D-Glucose 6-phosphate (R02189, EC 2.7.1.63). Catalysed by polyphosphate glucokinase: NMQ05_08300.
(2) alpha-D-Glucose 6-phosphate <=> D-Fructose 6-phosphate. Reaction R13199 (NMQ05_08030, NMQ05_16010), as in step 9 of module M00004.
(3) D-Fructose 6-phosphate <=> D-Fructose 1,6-bisphosphate. ATP + D-Fructose 6-phosphate <=> ADP + D-Fructose 1,6-bisphosphate (R00756, EC 2.7.1.11). Catalysed by ATP-dependent phosphofructokinase / diphosphate-dependent phosphofructokinase: NMQ05_10515.
(4) D-Fructose 1,6-bisphosphate <=> Glycerone phosphate + D-Glyceraldehyde 3-phosphate (R01068, EC 4.1.2.13). Catalysed by fructose-bisphosphate aldolase, class II: NMQ05_00595, fbaA (NMQ05_12065), NMQ05_16805.
(5) Glycerone phosphate <=> D-Glyceraldehyde 3-phosphate. D-Glyceraldehyde 3-phosphate <=> Glycerone phosphate (R01015, EC 5.3.1.1). Catalysed by triosephosphate isomerase (TIM): tpiA (NMQ05_07475).
(6) D-Glyceraldehyde 3-phosphate <=> 3-Phospho-D-glyceroyl phosphate. D-Glyceraldehyde 3-phosphate + Orthophosphate + NAD+ <=> 3-Phospho-D-glyceroyl phosphate + NADH + H+ (R01061, EC 1.2.1.12). Catalysed by glyceraldehyde 3-phosphate dehydrogenase (phosphorylating): gap (NMQ05_07465), NMQ05_12475.
(7) 3-Phospho-D-glyceroyl phosphate <=> 3-Phospho-D-glycerate. ATP + 3-Phospho-D-glycerate <=> ADP + 3-Phospho-D-glyceroyl phosphate (R01512, EC 2.7.2.3). Catalysed by phosphoglycerate kinase: NMQ05_07470.
(8) 3-Phospho-D-glycerate <=> 2-Phospho-D-glycerate. 2-Phospho-D-glycerate <=> 3-Phospho-D-glycerate (R01518, EC 5.4.2.11). Catalysed by 2,3-bisphosphoglycerate-dependent phosphoglycerate mutase: NMQ05_13720.
(9) 2-Phospho-D-glycerate <=> Phosphoenolpyruvate. 2-Phospho-D-glycerate <=> Phosphoenolpyruvate + H2O (R00658, EC 4.2.1.11). Catalysed by enolase 1/2/3: eno (NMQ05_12215).
(10) Phosphoenolpyruvate <=> Pyruvate. ATP + Pyruvate <=> ADP + Phosphoenolpyruvate (R00200, EC 2.7.1.40). Catalysed by pyruvate kinase: pyk (NMQ05_08945).

Histidine biosynthesis, PRPP => histidine (module M00026, complete in this genome)
(1) 5-Phospho-alpha-D-ribose 1-diphosphate <=> 1-(5-Phospho-D-ribosyl)-ATP. 1-(5-Phospho-D-ribosyl)-ATP + Diphosphate <=> ATP + 5-Phospho-alpha-D-ribose 1-diphosphate (R01071, EC 2.4.2.17). Catalysed by ATP phosphoribosyltransferase: hisG (NMQ05_08890).
(2) 1-(5-Phospho-D-ribosyl)-ATP <=> Phosphoribosyl-AMP. 1-(5-Phospho-D-ribosyl)-ATP + H2O <=> Phosphoribosyl-AMP + Diphosphate (R04035, EC 3.6.1.31). Catalysed by phosphoribosyl-ATP pyrophosphohydrolase: NMQ05_08885.
(3) Phosphoribosyl-AMP <=> 5-(5-Phospho-D-ribosylaminoformimino)-1-(5-phosphoribosyl)-imidazole-4-carboxamide. Phosphoribosyl-AMP + H2O <=> 5-(5-Phospho-D-ribosylaminoformimino)-1-(5-phosphoribosyl)-imidazole-4-carboxamide (R04037, EC 3.5.4.19). Catalysed by phosphoribosyl-AMP cyclohydrolase: hisI (NMQ05_08900).
(4) 5-(5-Phospho-D-ribosylaminoformimino)-1-(5-phosphoribosyl)-imidazole-4-carboxamide <=> N-(5'-Phospho-D-1'-ribulosylformimino)-5-amino-1-(5''-phospho-D-ribosyl)-4-imidazolecarboxamide (R04640, EC 5.3.1.16). Catalysed by phosphoribosyl isomerase A: priA (NMQ05_06570).
(5) N-(5'-Phospho-D-1'-ribulosylformimino)-5-amino-1-(5''-phospho-D-ribosyl)-4-imidazolecarboxamide <=> D-erythro-1-(Imidazol-4-yl)glycerol 3-phosphate. N-(5'-Phospho-D-1'-ribulosylformimino)-5-amino-1-(5''-phospho-D-ribosyl)-4-imidazolecarboxamide + L-Glutamine <=> D-erythro-1-(Imidazol-4-yl)glycerol 3-phosphate + 1-(5'-Phosphoribosyl)-5-amino-4-imidazolecarboxamide + L-Glutamate (R04558, EC 4.3.2.10). Catalysed by imidazole glycerol-phosphate synthase subunit HisF: hisF (NMQ05_08895); imidazole glycerol-phosphate synthase subunit HisH: hisH (NMQ05_06565).
(6) D-erythro-1-(Imidazol-4-yl)glycerol 3-phosphate <=> 3-(Imidazol-4-yl)-2-oxopropyl phosphate. D-erythro-1-(Imidazol-4-yl)glycerol 3-phosphate <=> 3-(Imidazol-4-yl)-2-oxopropyl phosphate + H2O (R03457, EC 4.2.1.19). Catalysed by imidazoleglycerol-phosphate dehydratase: hisB (NMQ05_06560).
(7) 3-(Imidazol-4-yl)-2-oxopropyl phosphate <=> L-Histidinol phosphate. L-Histidinol phosphate + 2-Oxoglutarate <=> 3-(Imidazol-4-yl)-2-oxopropyl phosphate + L-Glutamate (R03243, EC 2.6.1.9). Catalysed by histidinol-phosphate aminotransferase: NMQ05_06555, hisC (NMQ05_12730), NMQ05_17425.
(8) L-Histidinol phosphate <=> L-Histidinol. L-Histidinol phosphate + H2O <=> L-Histidinol + Orthophosphate (R03013, EC 3.1.3.15). Catalysed by histidinol-phosphatase: NMQ05_10205.
(9) L-Histidinol <=> L-Histidinal. L-Histidinol + NAD+ <=> L-Histidinal + NADH + H+ (R03012, EC 1.1.1.23). Catalysed by histidinol dehydrogenase: hisD (NMQ05_07250).
(10) L-Histidinal <=> L-Histidine. L-Histidinal + H2O + NAD+ <=> L-Histidine + NADH + H+ (R01163, EC 1.1.1.23). Catalysed by histidinol dehydrogenase: hisD.

Lysine biosynthesis, succinyl-DAP pathway, aspartate => lysine (module M00016, complete in this genome)
(1) L-Aspartate <=> 4-Phospho-L-aspartate. ATP + L-Aspartate <=> ADP + 4-Phospho-L-aspartate (R00480, EC 2.7.2.4). Catalysed by aspartate kinase: NMQ05_13965.
(2) 4-Phospho-L-aspartate <=> L-Aspartate 4-semialdehyde. L-Aspartate 4-semialdehyde + Orthophosphate + NADP+ <=> 4-Phospho-L-aspartate + NADPH + H+ (R02291, EC 1.2.1.11). Catalysed by aspartate-semialdehyde dehydrogenase: NMQ05_13960.
(3) L-Aspartate 4-semialdehyde <=> (2S,4S)-4-Hydroxy-2,3,4,5-tetrahydrodipicolinate. L-Aspartate 4-semialdehyde + Pyruvate <=> (2S,4S)-4-Hydroxy-2,3,4,5-tetrahydrodipicolinate + H2O (R10147, EC 4.3.3.7). Catalysed by 4-hydroxy-tetrahydrodipicolinate synthase: dapA (NMQ05_10305), NMQ05_16840, NMQ05_17660.
(4) (2S,4S)-4-Hydroxy-2,3,4,5-tetrahydrodipicolinate <=> 2,3,4,5-Tetrahydrodipicolinate. 2,3,4,5-Tetrahydrodipicolinate + NAD+ + H2O <=> (2S,4S)-4-Hydroxy-2,3,4,5-tetrahydrodipicolinate + NADH + H+ (R04198, EC 1.17.1.8). Catalysed by 4-hydroxy-tetrahydrodipicolinate reductase: dapB (NMQ05_10350). Alternatively: 2,3,4,5-Tetrahydrodipicolinate + NADP+ + H2O <=> (2S,4S)-4-Hydroxy-2,3,4,5-tetrahydrodipicolinate + NADPH + H+ (R04199, EC 1.17.1.8). Catalysed by 4-hydroxy-tetrahydrodipicolinate reductase: dapB.
(5) 2,3,4,5-Tetrahydrodipicolinate <=> N-Succinyl-2-L-amino-6-oxoheptanedioate. Succinyl-CoA + 2,3,4,5-Tetrahydrodipicolinate + H2O <=> CoA + N-Succinyl-2-L-amino-6-oxoheptanedioate (R04365, EC 2.3.1.117). Catalysed by 2,3,4,5-tetrahydropyridine-2,6-dicarboxylate N-succinyltransferase: dapD (NMQ05_11770).
(6) N-Succinyl-2-L-amino-6-oxoheptanedioate <=> N-Succinyl-LL-2,6-diaminoheptanedioate. N-Succinyl-LL-2,6-diaminoheptanedioate + 2-Oxoglutarate <=> N-Succinyl-2-L-amino-6-oxoheptanedioate + L-Glutamate (R04475, EC 2.6.1.17). Catalysed by acetylornithine/N-succinyldiaminopimelate aminotransferase: NMQ05_06690; N-succinyldiaminopimelate aminotransferase: NMQ05_11580.
(7) N-Succinyl-LL-2,6-diaminoheptanedioate <=> LL-2,6-Diaminoheptanedioate. N-Succinyl-LL-2,6-diaminoheptanedioate + H2O <=> Succinate + LL-2,6-Diaminoheptanedioate (R02734, EC 3.5.1.18). Catalysed by succinyl-diaminopimelate desuccinylase: dapE (NMQ05_11765).
(8) LL-2,6-Diaminoheptanedioate <=> meso-2,6-Diaminoheptanedioate (R02735, EC 5.1.1.7). Catalysed by diaminopimelate epimerase: dapF (NMQ05_10240).
(9) meso-2,6-Diaminoheptanedioate <=> L-Lysine. meso-2,6-Diaminoheptanedioate <=> L-Lysine + CO2 (R00451, EC 4.1.1.20). Catalysed by diaminopimelate decarboxylase: lysA (NMQ05_10825).

Gluconeogenesis, oxaloacetate => fructose-6P (module M00003, complete in this genome)
(1) Oxaloacetate <=> Phosphoenolpyruvate. GTP + Oxaloacetate <=> GDP + Phosphoenolpyruvate + CO2 (R00431, EC 4.1.1.32). Catalysed by phosphoenolpyruvate carboxykinase (GTP): NMQ05_12460. Alternatively: ITP + Oxaloacetate <=> IDP + Phosphoenolpyruvate + CO2 (R00726, EC 4.1.1.32). Catalysed by phosphoenolpyruvate carboxykinase (GTP): NMQ05_12460.
(2) Phosphoenolpyruvate <=> 2-Phospho-D-glycerate. Reaction R00658 (eno), as in step 9 of module M00001.
(3) 2-Phospho-D-glycerate <=> 3-Phospho-D-glycerate. Reaction R01518 (NMQ05_13720), as in step 8 of module M00001.
(4) 3-Phospho-D-glycerate <=> 3-Phospho-D-glyceroyl phosphate. Reaction R01512 (NMQ05_07470), as in step 7 of module M00001.
(5) 3-Phospho-D-glyceroyl phosphate <=> D-Glyceraldehyde 3-phosphate. Reaction R01061 (gap, NMQ05_12475), as in step 6 of module M00001.
(6) D-Glyceraldehyde 3-phosphate <=> Glycerone phosphate. Reaction R01015 (tpiA), as in step 5 of module M00001.
(7) Glycerone phosphate + D-Glyceraldehyde 3-phosphate <=> D-Fructose 1,6-bisphosphate. Reaction R01068 (NMQ05_00595, fbaA, NMQ05_16805), as in step 4 of module M00001.
(8) D-Fructose 1,6-bisphosphate <=> D-Fructose 6-phosphate. D-Fructose 1,6-bisphosphate + H2O <=> D-Fructose 6-phosphate + Orthophosphate (R00762, EC 3.1.3.11). Catalysed by fructose-1,6-bisphosphatase II: glpX (NMQ05_12060).

Methionine biosynthesis, aspartate => homoserine => methionine (module M00017, complete in this genome)
(1) L-Aspartate <=> 4-Phospho-L-aspartate. Reaction R00480 (NMQ05_13965), as in step 1 of module M00016.
(2) 4-Phospho-L-aspartate <=> L-Aspartate 4-semialdehyde. Reaction R02291 (NMQ05_13960), as in step 2 of module M00016.
(3) L-Aspartate 4-semialdehyde <=> L-Homoserine. L-Homoserine + NAD+ <=> L-Aspartate 4-semialdehyde + NADH + H+ (R01773, EC 1.1.1.3). Catalysed by homoserine dehydrogenase: NMQ05_10820. Alternatively: L-Homoserine + NADP+ <=> L-Aspartate 4-semialdehyde + NADPH + H+ (R01775, EC 1.1.1.3). Catalysed by homoserine dehydrogenase: NMQ05_10820.
(4) L-Homoserine <=> O-Succinyl-L-homoserine. Succinyl-CoA + L-Homoserine <=> CoA + O-Succinyl-L-homoserine (R01777, EC 2.3.1.46). Catalysed by homoserine O-acetyltransferase/O-succinyltransferase: NMQ05_11130.
(5) O-Succinyl-L-homoserine <=> L-Cystathionine. O-Succinyl-L-homoserine + L-Cysteine <=> L-Cystathionine + Succinate (R03260, EC 2.5.1.48). Catalysed by cystathionine gamma-synthase: NMQ05_14140.
(6) From the product of step 3: L-Homoserine <=> O-Phospho-L-homoserine. ATP + L-Homoserine <=> ADP + O-Phospho-L-homoserine (R01771, EC 2.7.1.39). Catalysed by homoserine kinase: thrB (NMQ05_10815).
(7) O-Phospho-L-homoserine <=> L-Cystathionine. Reaction R13363. No gene is listed for this step.
(8) L-Cystathionine <=> L-Homocysteine. L-Cystathionine + H2O <=> L-Homocysteine + Ammonia + Pyruvate (R01286, EC 4.4.1.13). Catalysed by cysteine-S-conjugate beta-lyase: NMQ05_00990, NMQ05_08085.
(9) L-Homocysteine <=> L-Methionine. 5-Methyltetrahydropteroyltri-L-glutamate + L-Homocysteine <=> Tetrahydropteroyltri-L-glutamate + L-Methionine (R04405, EC 2.1.1.14). Catalysed by 5-methyltetrahydropteroyltriglutamate--homocysteine methyltransferase: NMQ05_15560.

C5 isoprenoid biosynthesis, non-mevalonate pathway (module M00096, complete in this genome)
(1) D-Glyceraldehyde 3-phosphate + Pyruvate <=> 1-Deoxy-D-xylulose 5-phosphate. Pyruvate + D-Glyceraldehyde 3-phosphate <=> 1-Deoxy-D-xylulose 5-phosphate + CO2 (R05636, EC 2.2.1.7). Catalysed by 1-deoxy-D-xylulose-5-phosphate synthase: dxs (NMQ05_08460).
(2) 1-Deoxy-D-xylulose 5-phosphate <=> 2-C-Methyl-D-erythritol 4-phosphate. 2-C-Methyl-D-erythritol 4-phosphate + NADP+ <=> 1-Deoxy-D-xylulose 5-phosphate + NADPH + H+ (R05688, EC 1.1.1.267). Catalysed by 1-deoxy-D-xylulose-5-phosphate reductoisomerase: dxr (NMQ05_10665).
(3) 2-C-Methyl-D-erythritol 4-phosphate <=> 4-(Cytidine 5'-diphospho)-2-C-methyl-D-erythritol. 2-C-Methyl-D-erythritol 4-phosphate + CTP <=> 4-(Cytidine 5'-diphospho)-2-C-methyl-D-erythritol + Diphosphate (R05633, EC 2.7.7.60). Catalysed by 2-C-methyl-D-erythritol 4-phosphate cytidylyltransferase / 2-C-methyl-D-erythritol 2,4-cyclodiphosphate synthase: ispD (NMQ05_13690).
(4) 4-(Cytidine 5'-diphospho)-2-C-methyl-D-erythritol <=> 2-Phospho-4-(cytidine 5'-diphospho)-2-C-methyl-D-erythritol. 4-(Cytidine 5'-diphospho)-2-C-methyl-D-erythritol + ATP <=> 2-Phospho-4-(cytidine 5'-diphospho)-2-C-methyl-D-erythritol + ADP (R05634, EC 2.7.1.148). Catalysed by 4-diphosphocytidyl-2-C-methyl-D-erythritol kinase: NMQ05_12645.
(5) 2-Phospho-4-(cytidine 5'-diphospho)-2-C-methyl-D-erythritol <=> 2-C-Methyl-D-erythritol 2,4-cyclodiphosphate. 2-Phospho-4-(cytidine 5'-diphospho)-2-C-methyl-D-erythritol <=> 2-C-Methyl-D-erythritol 2,4-cyclodiphosphate + CMP (R05637, EC 4.6.1.12). Catalysed by 2-C-methyl-D-erythritol 4-phosphate cytidylyltransferase / 2-C-methyl-D-erythritol 2,4-cyclodiphosphate synthase: ispD.
(6) 2-C-Methyl-D-erythritol 2,4-cyclodiphosphate <=> 1-Hydroxy-2-methyl-2-butenyl 4-diphosphate. 2-C-Methyl-D-erythritol 2,4-cyclodiphosphate + 2 Reduced ferredoxin <=> 1-Hydroxy-2-methyl-2-butenyl 4-diphosphate + H2O + 2 Oxidized ferredoxin (R08689, EC 1.17.7.1). Catalysed by (E)-4-hydroxy-3-methylbut-2-enyl-diphosphate synthase: ispG (NMQ05_10620). Alternatively: 1-Hydroxy-2-methyl-2-butenyl 4-diphosphate + H2O + Oxidized flavodoxin <=> 2-C-Methyl-D-erythritol 2,4-cyclodiphosphate + Reduced flavodoxin (R10859, EC 1.17.7.3). Catalysed by (E)-4-hydroxy-3-methylbut-2-enyl-diphosphate synthase: ispG.
(7) 1-Hydroxy-2-methyl-2-butenyl 4-diphosphate <=> Isopentenyl diphosphate. 1-Hydroxy-2-methyl-2-butenyl 4-diphosphate + 2 Reduced ferredoxin + 2 H+ <=> Isopentenyl diphosphate + 2 Oxidized ferredoxin + H2O (R05884, EC 1.17.7.4). Catalysed by 4-hydroxy-3-methylbut-2-en-1-yl diphosphate reductase: NMQ05_12080.
(8) Isopentenyl diphosphate <=> Dimethylallyl diphosphate (R01123, EC 5.3.3.2). Catalysed by isopentenyl-diphosphate Delta-isomerase: idi (NMQ05_13440).

Riboflavin biosynthesis, plants and bacteria, GTP => riboflavin/FMN/FAD (module M00125, complete in this genome)
(1) GTP <=> 2,5-Diamino-6-(5-phospho-D-ribosylamino)pyrimidin-4(3H)-one. GTP + 4 H2O <=> Formate + 2,5-Diamino-6-(5-phospho-D-ribosylamino)pyrimidin-4(3H)-one + 2 Orthophosphate (R00425, EC 3.5.4.25). Catalysed by GTP cyclohydrolase II: NMQ05_17500; 3,4-dihydroxy 2-butanone 4-phosphate synthase / GTP cyclohydrolase II: NMQ05_12355.
(2) 2,5-Diamino-6-(5-phospho-D-ribosylamino)pyrimidin-4(3H)-one <=> 5-Amino-6-(5'-phosphoribosylamino)uracil. 2,5-Diamino-6-(5-phospho-D-ribosylamino)pyrimidin-4(3H)-one + H2O <=> 5-Amino-6-(5'-phosphoribosylamino)uracil + Ammonia (R03459, EC 3.5.4.26). Catalysed by diaminohydroxyphosphoribosylaminopyrimidine deaminase / 5-amino-6-(5-phosphoribosylamino)uracil reductase: ribD (NMQ05_12345).
(3) 5-Amino-6-(5'-phosphoribosylamino)uracil <=> 5-Amino-6-(5'-phospho-D-ribitylamino)uracil. 5-Amino-6-(5'-phospho-D-ribitylamino)uracil + NADP+ <=> 5-Amino-6-(5'-phosphoribosylamino)uracil + NADPH + H+ (R03458, EC 1.1.1.193). Catalysed by diaminohydroxyphosphoribosylaminopyrimidine deaminase / 5-amino-6-(5-phosphoribosylamino)uracil reductase: ribD.
(4) 5-Amino-6-(5'-phospho-D-ribitylamino)uracil <=> 5-Amino-6-(1-D-ribitylamino)uracil. Reaction R07280. No gene is listed for this step.
(5) New starting compound: D-Ribulose 5-phosphate <=> L-3,4-Dihydroxybutan-2-one 4-phosphate. D-Ribulose 5-phosphate <=> L-3,4-Dihydroxybutan-2-one 4-phosphate + Formate (R07281, EC 4.1.99.12). Catalysed by 3,4-dihydroxy 2-butanone 4-phosphate synthase / GTP cyclohydrolase II: NMQ05_12355.
(6) 5-Amino-6-(1-D-ribitylamino)uracil + L-3,4-Dihydroxybutan-2-one 4-phosphate <=> 6,7-Dimethyl-8-(D-ribityl)lumazine. 5-Amino-6-(1-D-ribitylamino)uracil + L-3,4-Dihydroxybutan-2-one 4-phosphate <=> 6,7-Dimethyl-8-(D-ribityl)lumazine + 2 H2O + Orthophosphate (R04457, EC 2.5.1.78). Catalysed by 6,7-dimethyl-8-ribityllumazine synthase: ribH (NMQ05_12360).
(7) 6,7-Dimethyl-8-(D-ribityl)lumazine <=> Riboflavin. 2 6,7-Dimethyl-8-(D-ribityl)lumazine <=> Riboflavin + 5-Amino-6-(1-D-ribitylamino)uracil (R00066, EC 2.5.1.9). Catalysed by riboflavin synthase: NMQ05_12350.
(8) Riboflavin <=> FMN. ATP + Riboflavin <=> ADP + FMN (R00549, EC 2.7.1.26). Catalysed by riboflavin kinase / FMN adenylyltransferase: NMQ05_10525.
(9) FMN <=> FAD. ATP + FMN <=> Diphosphate + FAD (R00161, EC 2.7.7.2). Catalysed by riboflavin kinase / FMN adenylyltransferase: NMQ05_10525.

Deoxyribonucleotide biosynthesis, ADP/GDP/CDP/UDP => dATP/dGTP/dCTP/dUTP (module M00053, complete in this genome)
(1) ADP <=> dADP. dADP + Thioredoxin disulfide + H2O <=> Thioredoxin + ADP (R02017, EC 1.17.4.1). Catalysed by ribonucleoside-diphosphate reductase alpha chain: nrdE (NMQ05_13225); ribonucleoside-diphosphate reductase beta chain: nrdF (NMQ05_13220).
(2) dADP <=> dATP. ATP + dADP <=> ADP + dATP (R01137, EC 2.7.4.6). Catalysed by nucleoside-diphosphate kinase: ndk (NMQ05_07650).
(3) New starting compound: GDP <=> dGDP. dGDP + Thioredoxin disulfide + H2O <=> GDP + Thioredoxin (R02019, EC 1.17.4.1). Catalysed by ribonucleoside-diphosphate reductase alpha chain: nrdE; ribonucleoside-diphosphate reductase beta chain: nrdF.
(4) dGDP <=> dGTP. ATP + dGDP <=> ADP + dGTP (R01857, EC 2.7.4.6). Catalysed by nucleoside-diphosphate kinase: ndk.
(5) New starting compound: CDP <=> dCDP. dCDP + Thioredoxin disulfide + H2O <=> Thioredoxin + CDP (R02024, EC 1.17.4.1). Catalysed by ribonucleoside-diphosphate reductase alpha chain: nrdE; ribonucleoside-diphosphate reductase beta chain: nrdF.
(6) dCDP <=> dCTP. ATP + dCDP <=> ADP + dCTP (R02326, EC 2.7.4.6). Catalysed by nucleoside-diphosphate kinase: ndk.
(7) New starting compound: UDP <=> dUDP. dUDP + Thioredoxin disulfide + H2O <=> Thioredoxin + UDP (R02018, EC 1.17.4.1). Catalysed by ribonucleoside-diphosphate reductase alpha chain: nrdE; ribonucleoside-diphosphate reductase beta chain: nrdF.
(8) dUDP <=> dUTP. ATP + dUDP <=> ADP + dUTP (R02331, EC 2.7.4.6). Catalysed by nucleoside-diphosphate kinase: ndk.

Methylcitrate cycle (module M00982, complete in this genome)
(1) Oxaloacetate + Propanoyl-CoA <=> 2-Methylcitrate. 2-Methylcitrate + CoA <=> Propanoyl-CoA + Oxaloacetate + H2O (R00931, EC 2.3.3.5). Catalysed by 2-methylcitrate synthase: NMQ05_15980.
(2) 2-Methylcitrate <=> 2-Methyl-trans-aconitate. Reaction R11263. No gene is listed for this step.
(3) 2-Methyl-trans-aconitate <=> (Z)-But-2-ene-1,2,3-tricarboxylate. Reaction R11264. No gene is listed for this step.
- Alternative to steps 2-3: 2-Methylcitrate <=> (Z)-But-2-ene-1,2,3-tricarboxylate. 2-Methylcitrate <=> (Z)-But-2-ene-1,2,3-tricarboxylate + H2O (R04424, EC 4.2.1.79). Catalysed by 2-methylcitrate dehydratase: NMQ05_15990.
(4) (Z)-But-2-ene-1,2,3-tricarboxylate <=> (2S,3R)-3-Hydroxybutane-1,2,3-tricarboxylate. (2S,3R)-3-Hydroxybutane-1,2,3-tricarboxylate <=> (Z)-But-2-ene-1,2,3-tricarboxylate + H2O (R04425, EC 4.2.1.99). Catalysed by aconitate hydratase A / 2-methylisocitrate dehydratase: NMQ05_08455.
(5) (2S,3R)-3-Hydroxybutane-1,2,3-tricarboxylate <=> Succinate. (2S,3R)-3-Hydroxybutane-1,2,3-tricarboxylate <=> Pyruvate + Succinate (R00409, EC 4.1.3.30). Catalysed by isocitrate/methylisocitrate lyase: aceA (NMQ05_14370); methylisocitrate lyase: prpB (NMQ05_15985).
(6) Succinate <=> Fumarate. Reaction R02164 (NMQ05_03100, sdhA, NMQ05_06185, sdhC, NMQ05_06195), as in step 8 of module M00009.
(7) Fumarate <=> (S)-Malate. Reaction R01082 (NMQ05_12105), as in step 9 of module M00009.
(8) (S)-Malate <=> Oxaloacetate. Reaction R00342 (NMQ05_02640), as in step 10 of module M00009. Alternatively: Reaction R00361 (mqo), as in step 10 of module M00009.

Shikimate pathway, phosphoenolpyruvate + erythrose-4P => chorismate (module M00022, complete in this genome)
(1) Phosphoenolpyruvate + D-Erythrose 4-phosphate <=> 2-Dehydro-3-deoxy-D-arabino-heptonate 7-phosphate. Phosphoenolpyruvate + D-Erythrose 4-phosphate + H2O <=> 2-Dehydro-3-deoxy-D-arabino-heptonate 7-phosphate + Orthophosphate (R01826, EC 2.5.1.54). Catalysed by 3-deoxy-7-phosphoheptulonate synthase: NMQ05_07105.
(2) 2-Dehydro-3-deoxy-D-arabino-heptonate 7-phosphate <=> 3-Dehydroquinate. 2-Dehydro-3-deoxy-D-arabino-heptonate 7-phosphate <=> 3-Dehydroquinate + Orthophosphate (R03083, EC 4.2.3.4). Catalysed by 3-dehydroquinate synthase: aroB (NMQ05_08785).
